Recon2.2_FBC_gene_names_fixed (PhysiCelldFBA/dfba_sbml_models): NAD Metabolism
Organism: an organism or community that the file does not name
18 reactions and 15 genes.
The model file names no subsystems; reactions are grouped by the subsystem or pathway that their identifiers have in BiGG, VMH, KEGG or MetaCyc, so a group may be only a fragment of its pathway.

- H2O + NAD(1-) → ADP-D-ribose(2-) + H+ + nicotinamide in the extracellular space. NAD nucleosidase,extracellular (EC 3.2.2.5, 3.2.2.6, 3.5.1.-), encoded by HGNC_1667.
- H2O + NADP(3-) → ADP-D-ribose 2'-phosphate(4-) + H+ + nicotinamide in the cytoplasm. NADP nucleosidase (EC 3.2.2.6), no gene assigned.
- H+ + nicotinamide + 5-O-phosphonato-alpha-D-ribofuranosyl diphosphate(5-) → NMN(-) + diphosphate(3-) in the cytoplasm. NMN synthetase (EC 2.4.2.12), encoded by HGNC_30092.
- H2O + NMN(-) ⇌ ammonium + nicotinate D-ribonucleotide(2-) in the cytoplasm. Nicotinamide-D-ribonucleotide amidohydrolase Nicotinate and nicotinamide metabolism EC:3.5.1.42, no gene assigned.
- H2O + nicotinate D-ribonucleotide(2-) → D-ribosylnicotinate + phosphate in the cytoplasm. Nicotinate D-ribonucleotide phosphohydrolase (EC 3.1.3.-, 3.1.3.5), encoded by HGNC_17144 or HGNC_17818 or HGNC_17820 or HGNC_8021 or HGNC_8022.
- ATP(4-) + D-ribosylnicotinate → ADP(3-) + H+ + nicotinate D-ribonucleotide(2-) in the cytoplasm. Nicotinate D-ribonucleotide synthase (ATP) (EC 2.7.1.173), no gene assigned.
- nicotinate D-ribonucleotide(2-) + diphosphate(3-) ⇌ H+ + nicotinic acid + 5-O-phosphonato-alpha-D-ribofuranosyl diphosphate(5-) in the cytoplasm. Nicotinate D-ribonucleotide:pyrophosphate phosphoribosyltransferase Nicotinate and nicotinamide metabolism EC:2.4.2.11, encoded by HGNC_30450 or HGNC_9755.
- H+ + nicotinic acid + alpha-D-ribose 1-phosphate(2-) → D-ribosylnicotinate + phosphate in the cytoplasm. nucleotide phosphatase (EC 2.4.2.1), encoded by HGNC_7892.
- deamido-NAD(+) + H2O ⇌ AMP(2-) + 2 H+ + nicotinate D-ribonucleotide(2-) in the cytoplasm. Deamino-NAD+ nucleotidohydrolase Nicotinate and nicotinamide metabolism EC:3.6.1.9, no gene assigned.
- S-adenosyl-L-methionine + nicotinamide → 1-methylnicotinamide + S-adenosyl-L-homocysteine in the cytoplasm. Nicotinamide N-methyltransferase (EC 2.1.1.1), encoded by HGNC_7861.
- phosphate + N-ribosylnicotinamide ⇌ H+ + nicotinamide + alpha-D-ribose 1-phosphate(2-) in the cytoplasm. purine-nucleoside phosphorylase (EC 2.4.2, 2.4.2.1), encoded by HGNC_7892.
- H2O + NADP(3-) → ADP-D-ribose 2'-phosphate(4-) + H+ + nicotinamide in the extracellular space. NADP nucleosidase,extracellular (EC 3.2.2.6), encoded by HGNC_1667.
- ATP(4-) + deamido-NAD(+) + L-glutamine + H2O → AMP(2-) + L-glutamate(1-) + H+ + NAD(1-) + diphosphate(3-) in the cytoplasm. NAD synthase (glutamine-hydrolysing) (EC 6.3.5.1), encoded by HGNC_29832.
- ATP(4-) + H+ + NMN(-) → NAD(1-) + diphosphate(3-) in the mitochondrion. nicotinamide-nucleotide adenylyltransferase, mitochondrial (EC 2.7.7.1, 2.7.7.18), encoded by HGNC_20989.
- ATP(4-) + H+ + NMN(-) → NAD(1-) + diphosphate(3-) in the nucleus. nicotinamide-nucleotide adenylyltransferase (EC 2.7.7.1, 2.7.7.18), encoded by HGNC_17877.
- ATP(4-) + H+ + nicotinate D-ribonucleotide(2-) → deamido-NAD(+) + diphosphate(3-) in the mitochondrion. nicotinate-nucleotide adenylyltransferase, mitochondrial (EC 2.7.7.1, 2.7.7.18), encoded by HGNC_20989.
- ATP(4-) + H+ + nicotinate D-ribonucleotide(2-) → deamido-NAD(+) + diphosphate(3-) in the nucleus. nicotinate-nucleotide adenylyltransferase (EC 2.7.7.1, 2.7.7.18), encoded by HGNC_17877.
- H+ [cytoplasm] + NADH(2-) [mitochondrion] + NADP(3-) [mitochondrion] → H+ [mitochondrion] + NAD(1-) [mitochondrion] + NADPH(4-) [mitochondrion]. NAD(P) transhydrogenase (EC 1.6.1.2, 1.6.1.5), encoded by HGNC_7863.